EMBL GEMs Bacillus pumilus SH B9: Reactions with no subsystem
Organism: Bacillus pumilus SH B9
18 reactions and 16 genes.

- NAD+ + 1-Propanol <=> H+ + NADH + Propanal in the cytosol. Alcohol dehydrogenase (propanol) (EC 1.1.1.202), encoded by WP_061408719.1.
- (S)-3-Hydroxydodecanoyl-CoA <=> H2O + Trans Dodec 2 enoyl CoA in the cytosol. 3 hydroxyacyl CoA dehydratase  3 hydroxydodecanoyl CoA, encoded by WP_061408090.1 or WP_061409013.1.
- Reduced FMN + NADP+ => FMN + H+ + NADPH in the cytosol. NAD(P)H-flavin oxidoreductase (EC 1.5.1.39), no gene assigned.
- Oxidized glutathione + 2 H2O <=> 2 Reduced glutathione + Hydrogen peroxide in the extracellular space. Glutathione peroxidase, encoded by WP_003216059.1.
- Acetoacetyl-CoA + H+ + NADH <=> NAD+ + S 3 Hydroxybutyryl CoA in the cytosol. 3 hydroxyacyl CoA dehydrogenase  acetoacetyl CoA, encoded by WP_061409552.1 or WP_061409875.1.
- S 3 Hydroxybutyryl CoA <=> Crotonoyl-CoA + H2O in the cytosol. 3 hydroxyacyl CoA dehydratase  3 hydroxybutanoyl CoA, encoded by WP_061408090.1 or WP_061409013.1.
- Acetoacetyl-CoA + Acetyl-CoA + H2O => CoA + H+ + Hydroxymethylglutaryl CoA in the cytosol. Hydroxymethylglutaryl CoA synthase (ir) (EC 2.3.3.10), no gene assigned.
- 5-Formamido-1-(5-phospho-D-ribosyl)imidazole-4-carboxamide => H2O + IMP in the cytosol. IMP cyclohydrolase (EC 3.5.4.10), encoded by WP_058015526.1.
- CoA + NAD+ + 2R 2 Methyl 3 oxopropanoate => CO2 + NADH + Propanoyl-CoA in the cytosol. Methylmalonate semialdehyde dehydrogenase, encoded by WP_061408022.1.
- Nicotinate D-ribonucleotide + Diphosphate <=> H+ + Nicotinate + 5-Phospho-alpha-D-ribose 1-diphosphate in the cytosol. Nicotinate phosphoribosyltransferase, encoded by WP_058013789.1.
- 3-Phospho-D-glyceroyl phosphate + ADP <=> 3-Phospho-D-glycerate + ATP in the cytosol. Phosphoglycerate kinase, encoded by WP_061409662.1.
- 3-Phospho-D-glycerate <=> D-Glycerate 2-phosphate in the cytosol. Phosphoglycerate mutase (EC 5.4.2.12), encoded by WP_012011301.1 or WP_058014376.1.
- 2 Reduced glutathione + S-Sulfo-L-cysteine <=> L-Cysteine + Oxidized glutathione + H+ + Sulfite in the cytosol. SCYSSL, no gene assigned.
- L-Cysteine + O-Succinyl-L-homoserine => H+ + Succinate + L Cystathionine in the cytosol. O succinylhomoserine lyase  L cysteine, encoded by WP_058014266.1.
- H2O + L Cystathionine => 2-Oxobutanoate + L-Cysteine + Ammonium in the cytosol. Cystathionine g lyase, encoded by WP_061408728.1.
- 0.000215957 10-Formyltetrahydrofolate + 0.497466 L-Alanine + 0.000215957 S-Adenosyl-L-methionine + 0.286451 L-Arginine + 0.233442 L-Asparagine + 0.233442 L-Aspartate + 52.4155 ATP + 0.00504062 Calcium + 0.00504062 Chloride + 0.000557809 CoA + 9.68419e-05 Co2+ + 0.129292 CTP + 0.000686609 Cu2+ + 0.0886878 L-Cysteine + 0.0253397 DATP + 0.0261638 DCTP + 0.0261638 DGTP + 0.0253397 DTTP + 0.000215957 FAD + 0.00650293 Fe2+ + 0.00756142 Fe3+ + 0.254849 L-Glutamine + 0.254849 L-Glutamate + 0.59329 Glycine + 0.208303 GTP + 47.0666 H2O + 0.0917461 L-Histidine + 0.281354 L-Isoleucine + 0.189029 Potassium + 0.436303 L-Leucine + 0.332324 L-Lysine + 0.148832 L-Methionine + 0.00840103 Magnesium + 0.000215957 5,10-Methylenetetrahydrofolate + 0.000669178 Mn2+ + 9.68419e-05 Menaquinol 8 + 0.00177318 NAD+ + 0.000432883 NADP+ + 0.179414 L-Phenylalanine + 0.214074 L-Proline + 0.000215957 Pyridoxal 5'-phosphate + 0.000215957 Riboflavin + 0.208977 L-Serine + 0.004201 Sulfate + 0.000215957 5,6,7,8-Tetrahydrofolate + 0.000215957 Thiamine diphosphate + 0.245675 L-Threonine + 0.0550478 L-Tryptophan + 0.133541 L-Tyrosine + 0.0968419 Undecaprenyl-diphospho-N-acetylmuramoyl-(N-acetylglucosamine)-L-ala-D-glu-meso-2,6-diaminopimeloyl-D-ala-D-ala + 0.139553 UTP + 0.409798 L-Valine + 0.000330231 Zinc => 52.2462 ADP + 52.2462 H+ + 52.242 Phosphate + 0.749462 Diphosphate in the cytosol. Biomass reaction, no gene assigned.
- H2O + L Cystathionine => L-Homocysteine + Ammonium + Pyruvate in the cytosol. Cystathionine b lyase, encoded by WP_058014265.1.
- L-Homocysteine + L-Serine => H2O + L Cystathionine in the cytosol. Cystathionine b synthase, encoded by WP_061408731.1.

Genes: WP_061408719.1, WP_061408728.1, WP_058014265.1, WP_061408731.1, WP_061408090.1, WP_061409013.1, WP_003216059.1, WP_061409552.1, WP_061409875.1, WP_058015526.1, WP_061408022.1, WP_058013789.1, WP_061409662.1, WP_012011301.1, WP_058014376.1, WP_058014266.1